Pyruvate metabolism in Staphylococcus aureus subsp aureus IS 105
Subsystem of AGORA2 Staphylococcus aureus subsp aureus IS 105, a genome-scale metabolic model of Staphylococcus aureus subsp aureus IS 105, version 2.01. It holds 22 reactions and 27 genes.

1. aldehyde dehydrogenase (aminoacetaldehyde, nad[c]), EC 1.2.1.3
   Aminoacetaldehyde + H2O + NAD+ <-> Glycine + 2 H+ + NADH  (cytosol)
   Genes: IS105_RS08575 or IS105_RS12635
   MetaNetX MNXR27865

2. acetoin dehydrogenase, EC 1.1.1.5
   (R)-Acetoin + NAD+ -> Diacetyl + H+ + NADH  (cytosol)
   Genes: IS105_RS06475
   MetaNetX MNXR15024

3. 2-Oxogluterate synthase, EC 1.2.4.2, 1.8.1.4, 2.3.1.61
   CO2 + NADH + Succinyl-CoA -> 2-Oxoglutarate + CoA + NAD+  (cytosol)
   Genes: IS105_RS03690 or IS105_RS03695
   MetaNetX MNXR595

4. alcohol dehydrogenase (glycerol), EC 1.1.1.1
   D-Glyceraldehyde + H+ + NADH <-> Glycerol + NAD+  (cytosol)
   Genes: IS105_RS10770 or IS105_RS14665 or IS105_RS04305
   MetaNetX MNXR68334

5. Dihydroxyacetone phosphotransferase, EC 2.7.1.121
   glycerone + Phosphoenolpyruvate -> Dihydroxyacetone phosphate + Pyruvate  (cytosol)
   Genes: IS105_RS07820 or IS105_RS07820 or IS105_RS07815 or IS105_RS07810
   MetaNetX MNXR1539

6. D-Lactate Dehydrogenase, EC 1.1.1.28
   D-lactate + NAD+ <-> H+ + NADH + Pyruvate  (cytosol)
   Genes: IS105_RS05030 or IS105_RS12990
   Rhea 16372; KEGG R00704; MetaNetX MNXR101037

7. pyruvate formate lyase, EC 2.3.1.54
   CoA + Pyruvate -> Acetyl-CoA + Formate  (cytosol)
   Genes: IS105_RS11125 or IS105_RS11130
   MetaNetX MNXR4175

8. acetaldehyde dehydrogenase (acetylating), EC 1.2.1.10
   Acetaldehyde + CoA + NAD+ <-> Acetyl-CoA + H+ + NADH  (cytosol)
   Genes: IS105_RS10770
   MetaNetX MNXR353

9. Acetyl-CoA:carbon-dioxide ligase (ADP-forming), EC 6.4.1.2
   Acetyl-CoA + Carboxybiotin-carboxyl-carrier protein -> Holocarboxylase (biotin covalent bound to Lys residue of apoC) + Malonyl-CoA  (cytosol)
   Genes: IS105_RS06370 and IS105_RS06375
   MetaNetX MNXR48676

10. phosphotransacetylase, EC 2.3.1.8
   Acetyl-CoA + phosphate <-> Acetyl phosphate + CoA  (cytosol)
   Genes: IS105_RS04215
   MetaNetX MNXR4502

11. acetate kinase, EC 2.7.2.1
   Acetate + ATP <-> Acetyl phosphate + ADP  (cytosol)
   Genes: IS105_RS06315
   MetaNetX MNXR390

12. acylphosphatase (2), EC 3.6.1.7
   Acetyl phosphate + H2O -> Acetate + H+ + phosphate  (cytosol)
   Genes: IS105_RS11695
   MetaNetX MNXR461

13. pyruvate oxidase, EC 1.2.2.2
   H2O + Pyruvate + Ubiquinone-8 -> Acetate + CO2 + Ubiquinol-8  (cytosol)
   Genes: IS105_RS05135 or IS105_RS05135
   MetaNetX MNXR55841

14. pyruvate decarboxylase, EC 4.1.1.1
   H+ + Pyruvate -> Acetaldehyde + CO2  (cytosol)
   Genes: IS105_RS10965
   MetaNetX MNXR4550

15. Hydroxyacylglutathione Hydrolase, EC 3.1.2.6
   H2O + (R)-S-lactoylglutathionate(1-) -> Reduced glutathione + H+ + D-lactate  (cytosol)
   Genes: IS105_RS03775
   Rhea 25248; KEGG R01736; MetaNetX MNXR100353

16. D-Lactate dehydrogenase irreversible, EC 1.1.2.4, 1.1.2.5
   2 Ferricytochrome c + D-lactate -> 2 Ferrocytochrome C + 2 H+ + Pyruvate  (cytosol)
   Genes: IS105_RS05030 or IS105_RS12990
   MetaNetX MNXR68632

17. D-lactate dehydrogenase, EC 1.1.2.4
   D-lactate + Ubiquinone-8 -> Pyruvate + Ubiquinol-8  (cytosol)
   Genes: IS105_RS12990 or IS105_RS05030
   MetaNetX MNXR69308

18. Lactaldehyde Dehydrogenase, EC 1.2.1.22
   H2O + (S)-lactaldehyde + NAD+ -> 2 H+ + L-lactate + NADH  (cytosol)
   Genes: IS105_RS10870
   Rhea 14280; KEGG R01446; MetaNetX MNXR101018

19. L-Lactate dehydrogenase, irreversible
   2 Ferricytochrome c + L-lactate -> 2 Ferrocytochrome C + 2 H+ + Pyruvate  (cytosol)
   Genes: IS105_RS11220 or IS105_RS05450

20. L-Lactate dehydrogenase (ubiquinone), EC 1.1.2.3
   L-lactate + Ubiquinone-8 -> Pyruvate + Ubiquinol-8  (cytosol)
   Genes: IS105_RS05450 or IS105_RS11220
   MetaNetX MNXR55668

21. L-Lactate dehydrogenase (menaquinone), EC 1.1.2.3
   L-lactate + Menaquinone 8 -> Menaquinol 8 + Pyruvate  (cytosol)
   Genes: IS105_RS11220 or IS105_RS05450
   MetaNetX MNXR69304

22. Malic Enzyme (NADP), EC 1.1.1.40
   L-malate + NADP+ -> CO2 + NADPH + Pyruvate  (cytosol)
   Genes: IS105_RS06365
   Rhea 18256; KEGG R00216; MetaNetX MNXR101443